One subsystem of SRR9274743.asm1 (Gibbons-Lab/2021_microbiome_course_data), a genome-scale metabolic model of an organism or community that the file does not name: 3 reactions and 2 genes.
The model file names no subsystems; reactions are grouped by the subsystem or pathway that their identifiers have in BiGG, VMH, KEGG or MetaCyc, so a group may be only a fragment of its pathway.

- Acetamide + H2O → Acetate + Ammonium in the cytosol. Amidase (EC 3.5.1.4), encoded by k141_1192_28.
- Choline + NAD+ → Betaine aldehyde + H+ + NADH in the cytosol. Choline dehydrogenase (EC 1.1.1.1), encoded by k141_857_25.
- H+ + Ammonium hydroxide ⇌ H2O + Ammonium in the cytosol. NH4OH dissociation, no gene assigned.

Subsystem: Other Amino Acid Metabolism